Chloroalkane and chloroalkene degradation - Acinetobacter sp. LF10
KEGG pathway aclf00625
Organism: Acinetobacter sp. LF10 (Prokaryotes > Bacteria > other Gammaproteobacteria > Acinetobacter)
Projected from a reference pathway through KEGG orthologs, so not all of it need apply to this organism.
Only part of this genome's gene assignments is listed here.
Class: Metabolism > Xenobiotics biodegradation and metabolism

Reactions:
trans-3-Chloro-2-propene-1-ol => trans-3-Chloroallyl aldehyde. trans-3-Chloro-2-propene-1-ol + NAD+ <=> trans-3-Chloroallyl aldehyde + NADH + H+ (R05233, EC 1.1.1.1). Catalysed by S-(hydroxymethyl)glutathione dehydrogenase / alcohol dehydrogenase: ACN19N_15905.
cis-3-Chloro-2-propene-1-ol => cis-3-Chloroallyl aldehyde. cis-3-Chloro-2-propene-1-ol + NAD+ <=> cis-3-Chloroallyl aldehyde + NADH + H+ (R05234, EC 1.1.1.1). Catalysed by S-(hydroxymethyl)glutathione dehydrogenase / alcohol dehydrogenase: ACN19N_15905.
